# Degradation of aromatic compounds - Squalius cephalus (European chub)
KEGG pathway scep01220
Organism: Squalius cephalus (European chub)
Projected from a reference pathway through KEGG orthologs, so not all of it need apply to this organism.
Only part of this genome's gene assignments is listed here.
Class: Pathway map

Reactions:
  epsilon-Caprolactone => 6-Hydroxyhexanoic acid. epsilon-Caprolactone + H2O <=> 6-Hydroxyhexanoic acid (R03751, EC 3.1.1.17). Catalysed by gluconolactonase: rgn (307166436).
  6-Hydroxyhexanoic acid => Adipate semialdehyde. 6-Hydroxyhexanoic acid + NADP+ <=> Adipate semialdehyde + NADPH + H+ (R05231, EC 1.1.1.2). Catalysed by alcohol dehydrogenase (NADP+): akr1a1a (307158957), akr1a1b (307166492).
  1-Hydroxymethylnaphthalene => 1-Naphthaldehyde. 1-Hydroxymethylnaphthalene + NAD+ <=> 1-Naphthaldehyde + NADH + H+ (R06917, EC 1.1.1.1). Catalysed by S-(hydroxymethyl)glutathione dehydrogenase / alcohol dehydrogenase: LOC307149758 (307149758), LOC307171308 (307171308), LOC307171310 (307171310), adh5 (307171320).
  (2-Naphthyl)methanol => 2-Naphthaldehyde. (2-Naphthyl)methanol + NAD+ <=> 2-Naphthaldehyde + NADH + H+ (R06927, EC 1.1.1.1). Catalysed by S-(hydroxymethyl)glutathione dehydrogenase / alcohol dehydrogenase: LOC307149758, LOC307171308, LOC307171310, adh5.
